iY75_1357 (pascalaldo/bigg_models_data), a genome-scale metabolic model of an organism or community that the file does not name: subsystems with one or two reactions

Transport Outer Membrane
1. Salmochelin S4 Fe III transport via ton system extracellular
   H+ [periplasm] + Salmochelin-S4-Fe-III [extracellular space] => Salmochelin-S4-Fe-III [periplasm] + H+ [cytosol]
   Genes: (Y75_p0572 or Y75_p2117) and (Y75_p1226 and Y75_p2933 and Y75_p2934)

Histidine metabolism
1. urocanate hydratase
   Urocanate + H2O => 4-Imidazolone-5-propanoate  (cytosol) Closed in the default model.

Translation
1. Pseudouridylate synthase
   alpha-D-Ribose 5-phosphate + Uracil + 2 H+ => Pseudouridine 5-phosphate + H2O  (cytosol)
   Genes: Y75_p2543

Phenylalanine Metabolism
1. Phenylacetyl-CoA oxygenase/reductase
   Phenylacetyl-CoA + H2 + O2 => 1,2-Dihydroxy-1,2-dihydrophenylacetyl-CoA  (cytosol)
   Genes: Y75_p1367 and Y75_p1369 and Y75_p1366 and Y75_p1368 and Y75_p1365

Tryptophan metabolism
1. tryptophan transaminase, EC 2.6.1.27
   2-Oxoglutarate + L-Tryptophan <=> Indolepyruvate + L-Glutamate  (cytosol)
   Genes: Y75_p3941

Inner Membrane
1. Indole transport via proton symport; irreversible (periplasm)
   Indole [cytosol] + H+ [cytosol] => Indole [periplasm] + H+ [periplasm]
   Genes: Y75_p0450

purine metabolism
1. adenylate kinase
   dAMP + ATP <=> dADP + ADP  (cytosol)
   Genes: Y75_p0461

Alternate Carbon source
1. D Galactosamine 6 phosphate isomerase
   N Acetyl D galactosamine 6 phosphate + H2O => Ammonium + D Galactosamine 6 phosphate  (cytosol)
   Genes: Y75_p3063
2. N Acetyl D Galactosamine 6 phosphate isomerase, EC 3.5.99, 5.3.1.-
   D Galactosamine 6 phosphate + H2O => D Tagatose 6 phosphate + Ammonium  (cytosol)
   Genes: Y75_p3063

penicillin breakdown
1. Penicillin transport via outer membrane porin
   Penicillin G [extracellular space] <=> Penicillin G [periplasm]
   Genes: Y75_p0232 or Y75_p0901 or Y75_p1353 or Y75_p2176
2. 6 aminopenicillanic acid transport via outer membrane porin
   6 Aminopenicillanic acid [extracellular space] <=> 6 Aminopenicillanic acid [periplasm]
   Genes: Y75_p0232 or Y75_p0901 or Y75_p1353 or Y75_p2176

Lipopolysaccharide Biosynthesis Recycling
1. phosphoethanolamine lipid IVa transport via vector periplasm to extracellular
   periplasmic lipid A binding protein + 1' Phosphoethanolamin lipidIVa => 1' Phosphoethanolamin lipidIVa  (periplasm)
   Genes: (Y75_p3121 and Y75_p4144 and Y75_p4145) or (Y75_p3121 and Y75_p4144 and Y75_p4145 and Y75_p3119)
2. phosphoethanolamine lipid IVa transport via vector periplasm to extracellular
   1' Phosphoethanolamin lipidIVa [periplasm] => 1' Phosphoethanolamin lipidIVa [extracellular space] + periplasmic lipid A binding protein [periplasm]
   Genes: Y75_p0054 and Y75_p0631